One subsystem of Path2Models BMID000000142078, a genome-scale metabolic model of Dehalococcoides mccartyi BTF08: 1 reaction and 1 gene.
The model assigns no subsystems; reactions are grouped by the KEGG pathway of their KEGG reaction, so a group may be only a fragment of its pathway. Arrows are two-way because the pipeline did not curate directions.

1. D-alanine:D-alanine ligase (ADP-forming), EC 6.3.2.4
   H(+) + D-alanyl-D-alanine + ADP + phosphate ⇌ 2 D-alanine zwitterion + ATP  (intracellular)
   Genes: btf_589
   KEGG R01150

Subsystem: D-Alanine metabolism